Carbon fixation in photosynthetic organisms in Bacillus subtilis subsp. natto (strain BEST195)
Subsystem of Path2Models BMID000000142630, a genome-scale metabolic model of Bacillus subtilis subsp. natto (strain BEST195). It holds 18 reactions and 20 genes.
The model assigns no subsystems; reactions are grouped by the KEGG pathway of their KEGG reaction, so a group may be only a fragment of its pathway. Arrows are two-way because the pipeline did not curate directions.

reaction | equation | compartment | EC | gene rule | PMID
D-fructose-1,6-bisphosphate D-glyceraldehyde-3-phosphate-lyase (glycerone-phosphate-forming) | D-fructofuranose 1,6-bisphosphate(4-) <-> D-glyceraldehyde 3-phosphate + glycerone phosphate | intracellular | 4.1.2.13 | BSNT_05671 | -
D-glyceraldehyde-3-phosphate:NAD+ oxidoreductase (phosphorylating) | H(+) + NADH(2-) + 3-phosphonato-D-glyceroyl phosphate(4-) <-> D-glyceraldehyde 3-phosphate + NAD(+) + phosphate | intracellular | 1.2.1.12, 1.2.1.13, 1.2.1.59 | BSNT_04238 or BSNT_05134 | -
D-glyceraldehyde-3-phosphate aldose-ketose-isomerase | glycerone phosphate <-> D-glyceraldehyde 3-phosphate | intracellular | 5.3.1.1 | BSNT_05132 | -
Sedoheptulose-7-phosphate:D-glyceraldehyde-3-phosphate glycolaldehyde transferase | sedoheptulose 7-phosphate(2-) + D-glyceraldehyde 3-phosphate <-> D-xylulose 5-phosphate(2-) + D-ribose 5-phosphate | intracellular | 2.2.1.1 | BSNT_02960 | -
D-ribose-5-phosphate aldose-ketose-isomerase | D-ribulose 5-phosphate(2-) <-> D-ribose 5-phosphate | intracellular | 5.3.1.20, 5.3.1.6 | BSNT_05639 | -
D-Ribulose-5-phosphate 3-epimerase | D-xylulose 5-phosphate(2-) <-> D-ribulose 5-phosphate(2-) | intracellular | 5.1.3.1 | BSNT_02593 | -
D-Fructose 6-phosphate:D-glyceraldehyde-3-phosphate glycolaldehyde transferase | D-xylulose 5-phosphate(2-) + D-erythrose 4-phosphate(2-) <-> D-glyceraldehyde 3-phosphate + beta-D-fructofuranose 6-phosphate(2-) | intracellular | 2.2.1.1 | BSNT_02960 | -
D-glyceraldehyde-3-phosphate:NADP+ oxidoreductase (phosphorylating) | H(+) + 3-phosphonato-D-glyceroyl phosphate(4-) + NADPH <-> NADP(+) + D-glyceraldehyde 3-phosphate + phosphate | intracellular | 1.2.1.13, 1.2.1.59 | BSNT_04238 or BSNT_05134 | -
(S)-malate:NADP+ oxidoreductase | H(+) + oxaloacetate + NADPH <-> NADP(+) + (S)-malate | intracellular | 1.1.1.299, 1.1.1.82 | BSNT_04252 | -
(S)-malate:NAD+ oxidoreductase | H(+) + NADH(2-) + oxaloacetate <-> NAD(+) + (S)-malate | intracellular | 1.1.1.299, 1.1.1.37, 1.1.1.38 | BSNT_04252 | -
(S)-malate:NAD+ oxidoreductase (decarboxylating) | NAD(+) + (S)-malate <-> NADH(2-) + CO(2) + pyruvate | intracellular | 1.1.1.38, 1.1.1.39, 1.1.1.40, 4.1.1.3 | BSNT_03505 or BSNT_04268 or BSNT_04353 or BSNT_05656 | -
ATP:oxaloacetate carboxy-lyase (transphosphorylating;phosphoenolpyruvate-forming) | CO(2) + ADP + phosphoenolpyruvate <-> ATP + oxaloacetate | intracellular | 4.1.1.49 | BSNT_04449 | -
L-Aspartate:2-oxoglutarate aminotransferase | oxaloacetate + L-glutamate <-> 2-oxoglutarate + L-aspartate(1-) | intracellular | 2.6.1.1 | BSNT_01644 or BSNT_03334 | -
L-Alanine:2-oxoglutarate aminotransferase | pyruvate + L-glutamate <-> 2-oxoglutarate + L-alanine zwitterion | intracellular | 2.6.1.2 | BSNT_04697 or BSNT_01644 or BSNT_03334 | -
phosphate:oxaloacetate carboxy-lyase (adding phosphate;phosphoenolpyruvate-forming) | H(+) + oxaloacetate + phosphate <-> CO(2) + H2O + phosphoenolpyruvate | intracellular | 4.1.1.31 | BSNT_04449 | -
D-Fructose-1,6-bisphosphate 1-phosphohydrolase | H2O + D-fructofuranose 1,6-bisphosphate(4-) <-> beta-D-fructofuranose 6-phosphate(2-) + phosphate | intracellular | 3.1.3.11 | BSNT_05664 or BSNT_06153 or BSNT_04264 | -
Sedoheptulose 1,7-bisphosphate D-glyceraldehyde-3-phosphate-lyase | D-erythrose 4-phosphate(2-) + glycerone phosphate <-> sedoheptulose 1,7-bisphosphate(4-) | intracellular | 4.1.2.-, 4.1.2.13 | BSNT_05671 | -
ATP:3-phospho-D-glycerate 1-phosphotransferase | 3-phosphonato-D-glyceroyl phosphate(4-) + ADP <-> 3-phospho-D-glycerate + ATP | intracellular | 2.7.2.3 | BSNT_05133 | -